One subsystem of Path2Models BMID000000141853, a genome-scale metabolic model of Salmonella enterica subsp. enterica serovar Typhimurium str. T000240: 34 reactions and 78 genes.
The model assigns no subsystems; reactions are grouped by the KEGG pathway of their KEGG reaction, so a group may be only a fragment of its pathway. Arrows are two-way because the pipeline did not curate directions.

1. D-fructose-1,6-bisphosphate D-glyceraldehyde-3-phosphate-lyase (glycerone-phosphate-forming), EC 4.1.2.13
   D-fructofuranose 1,6-bisphosphate(4-) <=> D-glyceraldehyde 3-phosphate + glycerone phosphate  (intracellular)
   Genes: STMDT12_C21620 or STMDT12_C31210 or MetaCyc_GH9O_692_MONOMER or MetaCyc_GH9O_880_MONOMER or MetaCyc_GH9O_3619_MONOMER or MetaCyc_GH9O_3816_MONOMER or MetaCyc_GH9O_4688_MONOMER or MetaCyc_GH9O_4971_MONOMER or MetaCyc_GH9O_5042_MONOMER

2. D-glyceraldehyde-3-phosphate aldose-ketose-isomerase, EC 5.3.1.1
   glycerone phosphate <=> D-glyceraldehyde 3-phosphate  (intracellular)
   Genes: STMDT12_C42280 or MetaCyc_GH9O_5045_MONOMER

3. D-Fructose 1-phosphate D-glyceraldehyde-3-phosphate-lyase, EC 4.1.2.13
   D-glyceraldehyde + glycerone phosphate <=> D-fructofuranose 1-phosphate(2-)  (intracellular)
   Genes: STMDT12_C21620 or STMDT12_C31210 or MetaCyc_GH9O_692_MONOMER or MetaCyc_GH9O_880_MONOMER or MetaCyc_GH9O_3619_MONOMER or MetaCyc_GH9O_3816_MONOMER or MetaCyc_GH9O_4971_MONOMER or MetaCyc_GH9O_5042_MONOMER

4. Protein-N(pai)-phosphohistidine:sugar N(pai)-phosphotransferase, EC 2.7.1.69
   2 H(+) + Protein histidine + D-fructofuranose 1-phosphate(2-) <=> beta-D-fructofuranose + Protein N(pi)-phospho-L-histidine  (intracellular)
   Genes: STMDT12_C22250 or STMDT12_C22270 or STMDT12_C33120 or STMDT12_C40200

5. Protein-N(pai)-phosphohistidine:sugar N(pai)-phosphotransferase, EC 2.7.1.69
   2 H(+) + Protein histidine + D-sorbitol-6-phosphate <=> D-mannitol + Protein N(pi)-phospho-L-histidine  (intracellular)
   Genes: STMDT12_C37420

6. Protein-N(pai)-phosphohistidine:sugar N(pai)-phosphotransferase, EC 2.7.1.69
   2 H(+) + D-mannopyranose 6-phosphate(2-) + Protein histidine <=> D-mannopyranose + Protein N(pi)-phospho-L-histidine  (intracellular)
   Genes: STMDT12_C06360 or STMDT12_C06370 or STMDT12_C06380 or STMDT12_C06390 or STMDT12_C18500 or STMDT12_C18510 or STMDT12_C18520 or STMDT12_C38260 or STMDT12_C38270 or STMDT12_C38280 or STMDT12_C38290 or STMDT12_C46630 or STMDT12_C46640 or STMDT12_C46650 or STMDT12_C46660

7. Protein-N(pai)-phosphohistidine:sugar N(pai)-phosphotransferase, EC 2.7.1.69
   2 H(+) + D-glucitol 6-phosphate + Protein histidine <=> D-glucitol + Protein N(pi)-phospho-L-histidine  (intracellular)
   Genes: STMDT12_C28030 or STMDT12_C28040 or STMDT12_C28810 or STMDT12_C28820 or STMDT12_C28830

8. ATP:D-mannose 6-phosphotransferase, EC 2.7.1.1, 2.7.1.7
   H(+) + D-mannopyranose 6-phosphate(2-) + ADP <=> D-mannopyranose + ATP  (intracellular)
   Genes: STMDT12_C06360 or STMDT12_C06370 or STMDT12_C06380 or STMDT12_C06390 or STMDT12_C18500 or STMDT12_C18510 or STMDT12_C18520 or STMDT12_C38260 or STMDT12_C38270 or STMDT12_C38280 or STMDT12_C38290 or STMDT12_C46630 or STMDT12_C46640 or STMDT12_C46650 or STMDT12_C46660

9. alpha-D-Glucose aldose-ketose-isomerase, EC 5.3.1.5
   alpha-D-glucose <=> beta-D-fructofuranose  (intracellular)
   Genes: STMDT12_C37180

10. ATP:D-fructose 6-phosphotransferase, EC 2.7.1.1, 2.7.1.4
   H(+) + ADP + beta-D-fructofuranose 6-phosphate(2-) <=> beta-D-fructofuranose + ATP  (intracellular)
   Genes: STMDT12_C04550 or STMDT12_C42130

11. ATP:D-fructose 1-phosphotransferase, EC 2.7.1.3
   H(+) + ADP + D-fructofuranose 1-phosphate(2-) <=> beta-D-fructofuranose + ATP  (intracellular)
   Genes: STMDT12_C22250 or STMDT12_C22270 or STMDT12_C33120 or STMDT12_C40200

12. ATP:D-fructose-1-phosphate 6-phosphotransferase, EC 2.7.1.56
   H(+) + D-fructofuranose 1,6-bisphosphate(4-) + ADP <=> ATP + D-fructofuranose 1-phosphate(2-)  (intracellular)
   Genes: STMDT12_C22260 or MetaCyc_GH9O_801_MONOMER

13. L-Rhamnulose-1-phosphate lactaldehyde-lyase, EC 4.1.2.19
   (S)-lactaldehyde + glycerone phosphate <=> L-rhamnulose 1-phosphate(2-)  (intracellular)
   Genes: STMDT12_C41910 or MetaCyc_GH9O_5001_MONOMER

14. ATP:L-rhamnulose 1-phosphotransferase, EC 2.7.1.5
   H(+) + L-rhamnulose 1-phosphate(2-) + ADP <=> L-rhamnulose + ATP  (intracellular)
   Genes: STMDT12_C41930 or MetaCyc_GH9O_5003_MONOMER

15. L-Rhamnose ketol-isomerase, EC 5.3.1.14
   L-rhamnulose <=> L-rhamnopyranose  (intracellular)
   Genes: STMDT12_C41920 or MetaCyc_GH9O_5002_MONOMER

16. R02438
   L-rhamnofuranose <=> L-rhamnopyranose  (intracellular)

17. L-Fuculose-1-phosphate lactaldehyde-lyase, EC 4.1.2.17
   (S)-lactaldehyde + glycerone phosphate <=> L-fuculose 1-phosphate(2-)  (intracellular)
   Genes: STMDT12_C30260 or MetaCyc_GH9O_3691_MONOMER

18. ATP:L-fuculose 1-phosphotransferase, EC 2.7.1.51
   H(+) + L-fuculose 1-phosphate(2-) + ADP <=> L-fuculose + ATP  (intracellular)
   Genes: STMDT12_C30290 or MetaCyc_GH9O_3697_MONOMER

19. L-fucose aldose-ketose-isomerase, EC 5.3.1.25, 5.3.1.3
   L-fuculose <=> L-fucose  (intracellular)
   Genes: STMDT12_C30280 or MetaCyc_GH9O_3695_MONOMER

20. ATP:D-fructose-6-phosphate 1-phosphotransferase, EC 2.7.1.11
   H(+) + D-fructofuranose 1,6-bisphosphate(4-) + ADP <=> ATP + beta-D-fructofuranose 6-phosphate(2-)  (intracellular)
   Genes: STMDT12_C13430 or STMDT12_C33110 or STMDT12_C42090 or STMDT12_C42320 or STMDT12_C45430 or MetaCyc_GH9O_2011_MONOMER or MetaCyc_GH9O_5024_MONOMER

21. D-Fructose-1,6-bisphosphate 1-phosphohydrolase, EC 3.1.3.11
   H2O + D-fructofuranose 1,6-bisphosphate(4-) <=> beta-D-fructofuranose 6-phosphate(2-) + phosphate  (intracellular)
   Genes: STMDT12_C42320 or STMDT12_C45430 or STMDT12_C13430 or STMDT12_C33110 or STMDT12_C42090 or MetaCyc_GH9O_5050_MONOMER or MetaCyc_GH9O_5545_MONOMER

22. D-Mannitol-1-phosphate:NAD+ 5-oxidoreductase, EC 1.1.1.140, 1.1.1.17
   H(+) + NADH(2-) + beta-D-fructofuranose 6-phosphate(2-) <=> NAD(+) + D-sorbitol-6-phosphate  (intracellular)
   Genes: STMDT12_C37430 or MetaCyc_GH9O_3516_MONOMER

23. D-sorbitol-6-phosphate:NAD 2-oxidoreductase, EC 1.1.1.140
   H(+) + NADH(2-) + beta-D-fructofuranose 6-phosphate(2-) <=> D-glucitol 6-phosphate + NAD(+)  (intracellular)
   Genes: STMDT12_C28840

24. D-mannose-6-phosphate aldose-ketose-isomerase, EC 5.3.1.8
   beta-D-fructofuranose 6-phosphate(2-) <=> D-mannopyranose 6-phosphate(2-)  (intracellular)
   Genes: STMDT12_C14800 or MetaCyc_GH9O_1849_MONOMER

25. D-mannose 6-phosphate 1,6-phosphomutase, EC 5.4.2.8
   alpha-D-mannose 1-phosphate(2-) <=> D-mannopyranose 6-phosphate(2-)  (intracellular)
   Genes: STMDT12_C21050 or STMDT12_C21260 or MetaCyc_GH9O_924_MONOMER

26. diphosphate:D-fructose-6-phosphate 1-phosphotransferase, EC 2.7.1.90
   H(+) + D-fructofuranose 1,6-bisphosphate(4-) + phosphate <=> diphosphate(3-) + beta-D-fructofuranose 6-phosphate(2-)  (intracellular)
   Genes: STMDT12_C13430 or STMDT12_C33110 or STMDT12_C42090 or STMDT12_C42320 or STMDT12_C45430 or MetaCyc_GH9O_2011_MONOMER or MetaCyc_GH9O_5024_MONOMER

27. GTP:alpha-D-mannose-1-phosphate guanylyltransferase, EC 2.7.7.13
   H(+) + GTP + alpha-D-mannose 1-phosphate(2-) <=> diphosphate(3-) + GDP-alpha-D-mannose  (intracellular)
   Genes: STMDT12_C21270 or MetaCyc_GH9O_923_MONOMER

28. GDP-mannose 4,6-hydro-lyase (GDP-4-dehydro-6-deoxy-D-mannose-forming), EC 4.2.1.47
   H2O + GDP-4-dehydro-6-deoxy-alpha-D-mannose(2-) <=> GDP-alpha-D-mannose  (intracellular)
   Genes: STMDT12_C21310

29. GDP:D-mannose-1-phosphate guanylyltransferase, EC 2.7.7.22
   H(+) + GDP-alpha-D-mannose + phosphate <=> H(+) + GDP(2-) + alpha-D-mannose 1-phosphate(2-)  (intracellular)
   Genes: STMDT12_C21270

30. GDP-mannose:3-phosphoglycerate 3-a-D-mannosyltransferase, EC 2.4.1.217
   H(+) + 2-(alpha-D-mannosyl)-3-phosphonatoglycerate(3-) + GDP(2-) <=> H(+) + 3-phospho-D-glycerate + GDP-alpha-D-mannose  (intracellular)

31. GDP-L-fucose:NADP+ 4-oxidoreductase (3,5-epimerizing), EC 1.1.1.271
   H(+) + GDP-4-dehydro-6-deoxy-alpha-D-mannose(2-) + NADPH <=> GDP-beta-L-fucose(2-) + NADP(+)  (intracellular)
   Genes: STMDT12_C21300

32. R02261, EC 4.1.2.-
   pyruvate + (S)-lactaldehyde <=> 2-dehydro-3-deoxy-L-rhamnonate  (intracellular)
   Genes: STMDT12_C23100

33. L-Rhamnonate hydro-lyase, EC 4.2.1.90
   H2O + 2-dehydro-3-deoxy-L-rhamnonate <=> L-rhamnonate  (intracellular)
   Genes: STMDT12_C23120

34. alpha-D-mannosyl-3-phosphoglycerate phosphohydrolase, EC 3.1.3.70
   2-(alpha-D-mannosyl)-D-glycerate + phosphate <=> 2-(alpha-D-mannosyl)-3-phosphonatoglycerate(3-) + H2O  (intracellular)
   Genes: STMDT12_C20060 or MetaCyc_GH9O_1160_MONOMER

Genes: STMDT12_C21620, STMDT12_C31210, MetaCyc_GH9O_692_MONOMER, MetaCyc_GH9O_880_MONOMER, MetaCyc_GH9O_3619_MONOMER, MetaCyc_GH9O_3816_MONOMER, MetaCyc_GH9O_4688_MONOMER, MetaCyc_GH9O_4971_MONOMER, MetaCyc_GH9O_5042_MONOMER, STMDT12_C42280, MetaCyc_GH9O_5045_MONOMER, STMDT12_C13430, STMDT12_C33110, STMDT12_C42090, STMDT12_C42320, STMDT12_C45430, MetaCyc_GH9O_2011_MONOMER, MetaCyc_GH9O_5024_MONOMER, MetaCyc_GH9O_5050_MONOMER, MetaCyc_GH9O_5545_MONOMER, STMDT12_C22250, STMDT12_C22270, STMDT12_C33120, STMDT12_C40200, STMDT12_C37180, STMDT12_C37420, STMDT12_C06360, STMDT12_C06370, STMDT12_C06380, STMDT12_C06390, STMDT12_C18500, STMDT12_C18510, STMDT12_C18520, STMDT12_C38260, STMDT12_C38270, STMDT12_C38280, STMDT12_C38290, STMDT12_C46630, STMDT12_C46640, STMDT12_C46650, STMDT12_C46660, STMDT12_C04550, STMDT12_C42130, STMDT12_C37430, MetaCyc_GH9O_3516_MONOMER, STMDT12_C14800, MetaCyc_GH9O_1849_MONOMER, STMDT12_C21050, STMDT12_C21260, MetaCyc_GH9O_924_MONOMER, STMDT12_C21300, STMDT12_C21310, STMDT12_C21270, MetaCyc_GH9O_923_MONOMER, STMDT12_C28840, STMDT12_C28030, STMDT12_C28040, STMDT12_C28810, STMDT12_C28820, STMDT12_C28830, STMDT12_C22260, MetaCyc_GH9O_801_MONOMER, STMDT12_C41920, MetaCyc_GH9O_5002_MONOMER, STMDT12_C41930, MetaCyc_GH9O_5003_MONOMER, STMDT12_C41910, MetaCyc_GH9O_5001_MONOMER, STMDT12_C23120, STMDT12_C23100, STMDT12_C30290, MetaCyc_GH9O_3697_MONOMER, STMDT12_C30260, MetaCyc_GH9O_3691_MONOMER, STMDT12_C30280, MetaCyc_GH9O_3695_MONOMER, STMDT12_C20060, MetaCyc_GH9O_1160_MONOMER

Subsystem: Fructose and mannose metabolism